Biosynthesis of secondary metabolites - Chlamydia trachomatis RC-F(s)/342
KEGG pathway ctfs01110
Organism: Chlamydia trachomatis RC-F(s)/342 (Prokaryotes > Bacteria > Chlamydiota > Chlamydia)
Derived from the reference map by orthology, which does not show that the pathway is active here.
Class: Pathway map

Heme biosynthesis, plants and bacteria, glutamate => heme (module M00121, complete in this genome):
Step 1: L-Glutamate <=> L-Glutamyl-tRNA(Glu). tRNA(Glu) + L-Glutamate + ATP <=> L-Glutamyl-tRNA(Glu) + Diphosphate + AMP (R05578, EC 6.1.1.17). Catalysed by glutamyl-tRNA synthetase: gltX (CTRC342_02365).
Step 2: L-Glutamyl-tRNA(Glu) <=> (S)-4-Amino-5-oxopentanoate. L-Glutamyl-tRNA(Glu) + NADPH + H+ <=> (S)-4-Amino-5-oxopentanoate + tRNA(Glu) + NADP+ (R04109, EC 1.2.1.70). Catalysed by glutamyl-tRNA reductase: hemA (CTRC342_03560).
Step 3: (S)-4-Amino-5-oxopentanoate <=> 5-Aminolevulinate. 5-Aminolevulinate <=> (S)-4-Amino-5-oxopentanoate (R02272, EC 5.4.3.8). Catalysed by glutamate-1-semialdehyde 2,1-aminomutase: CTRC342_01115.
Step 4: 5-Aminolevulinate <=> Porphobilinogen. 2 5-Aminolevulinate <=> Porphobilinogen + 2 H2O (R00036, EC 4.2.1.24). Catalysed by porphobilinogen synthase: CTRC342_03390.
Step 5: Porphobilinogen <=> Hydroxymethylbilane. 4 Porphobilinogen + H2O <=> Hydroxymethylbilane + 4 Ammonia (R00084, EC 2.5.1.61). Catalysed by hydroxymethylbilane synthase: CTRC342_01580.
Step 6: Hydroxymethylbilane <=> Uroporphyrinogen III. Hydroxymethylbilane <=> Uroporphyrinogen III + H2O (R03165, EC 4.2.1.75). Catalysed by uroporphyrinogen-III synthase: hemD (CTRC342_02295).
Step 7: Uroporphyrinogen III <=> Coproporphyrinogen III. Uroporphyrinogen III <=> Coproporphyrinogen III + 4 CO2 (R03197, EC 4.1.1.37). Catalysed by uroporphyrinogen decarboxylase: hemE (CTRC342_04025), hemE (CTRC342_04180).
Step 8: Coproporphyrinogen III <=> Protoporphyrinogen IX. Coproporphyrinogen III + 2 S-Adenosyl-L-methionine <=> Protoporphyrinogen IX + 2 CO2 + 2 L-Methionine + 2 5'-Deoxyadenosine (R06895, EC 1.3.98.3). Catalysed by oxygen-independent coproporphyrinogen III oxidase: CTRC342_04020, CTRC342_04175.
Step 9: Protoporphyrinogen IX <=> Protoporphyrin. Protoporphyrinogen IX + 3 Oxygen <=> Protoporphyrin + 3 Hydrogen peroxide (R03222, EC 1.3.3.4). Catalysed by protoporphyrinogen/coproporphyrinogen III oxidase: CTRC342_04015, CTRC342_04170.
Step 10: Protoporphyrin <=> Heme. Protoporphyrin + Fe2+ <=> Heme + 2 H+ (R00310, EC 4.98.1.1). Catalysed by protoporphyrin/coproporphyrin ferrochelatase: hemH (CTRC342_02600).

Shikimate pathway, phosphoenolpyruvate + erythrose-4P => chorismate (module M00022, complete in this genome):
Step 1: Phosphoenolpyruvate + D-Erythrose 4-phosphate <=> 2-Dehydro-3-deoxy-D-arabino-heptonate 7-phosphate. Phosphoenolpyruvate + D-Erythrose 4-phosphate + H2O <=> 2-Dehydro-3-deoxy-D-arabino-heptonate 7-phosphate + Orthophosphate (R01826, EC 2.5.1.54). Catalysed by 3-deoxy-7-phosphoheptulonate synthase: CTRC342_02025.
Step 2: 2-Dehydro-3-deoxy-D-arabino-heptonate 7-phosphate <=> 3-Dehydroquinate. 2-Dehydro-3-deoxy-D-arabino-heptonate 7-phosphate <=> 3-Dehydroquinate + Orthophosphate (R03083, EC 4.2.3.4). Catalysed by 3-dehydroquinate synthase: aroB (CTRC342_01960).
Step 3: 3-Dehydroquinate <=> 3-Dehydroshikimate. 3-Dehydroquinate <=> 3-Dehydroshikimate + H2O (R03084, EC 4.2.1.10). Catalysed by 3-dehydroquinate dehydratase / shikimate dehydrogenase: aroDE (CTRC342_01965).
Step 4: 3-Dehydroshikimate <=> Shikimate. Shikimate + NADP+ <=> 3-Dehydroshikimate + NADPH + H+ (R02413, EC 1.1.1.25). Catalysed by 3-dehydroquinate dehydratase / shikimate dehydrogenase: aroDE.
Step 5: Shikimate <=> Shikimate 3-phosphate. ATP + Shikimate <=> ADP + Shikimate 3-phosphate (R02412, EC 2.7.1.71). Catalysed by shikimate kinase: CTRC342_01950.
Step 6: Shikimate 3-phosphate <=> 5-O-(1-Carboxyvinyl)-3-phosphoshikimate. Phosphoenolpyruvate + Shikimate 3-phosphate <=> Orthophosphate + 5-O-(1-Carboxyvinyl)-3-phosphoshikimate (R03460, EC 2.5.1.19). Catalysed by 3-phosphoshikimate 1-carboxyvinyltransferase: CTRC342_01945.
Step 7: 5-O-(1-Carboxyvinyl)-3-phosphoshikimate <=> Chorismate. 5-O-(1-Carboxyvinyl)-3-phosphoshikimate <=> Chorismate + Orthophosphate (R01714, EC 4.2.3.5). Catalysed by chorismate synthase: CTRC342_01955.

Riboflavin biosynthesis, plants and bacteria, GTP => riboflavin/FMN/FAD (module M00125, partly present):
Step 1: GTP <=> 2,5-Diamino-6-(5-phospho-D-ribosylamino)pyrimidin-4(3H)-one. GTP + 4 H2O <=> Formate + 2,5-Diamino-6-(5-phospho-D-ribosylamino)pyrimidin-4(3H)-one + 2 Orthophosphate (R00425, EC 3.5.4.25). Catalysed by 3,4-dihydroxy 2-butanone 4-phosphate synthase / GTP cyclohydrolase II: CTRC342_03935.
Step 2: 2,5-Diamino-6-(5-phospho-D-ribosylamino)pyrimidin-4(3H)-one <=> 5-Amino-6-(5'-phosphoribosylamino)uracil. 2,5-Diamino-6-(5-phospho-D-ribosylamino)pyrimidin-4(3H)-one + H2O <=> 5-Amino-6-(5'-phosphoribosylamino)uracil + Ammonia (R03459, EC 3.5.4.26). Catalysed by diaminohydroxyphosphoribosylaminopyrimidine deaminase / 5-amino-6-(5-phosphoribosylamino)uracil reductase: CTRC342_03930.
Step 3: 5-Amino-6-(5'-phosphoribosylamino)uracil <=> 5-Amino-6-(5'-phospho-D-ribitylamino)uracil. 5-Amino-6-(5'-phospho-D-ribitylamino)uracil + NADP+ <=> 5-Amino-6-(5'-phosphoribosylamino)uracil + NADPH + H+ (R03458, EC 1.1.1.193). Catalysed by diaminohydroxyphosphoribosylaminopyrimidine deaminase / 5-amino-6-(5-phosphoribosylamino)uracil reductase: CTRC342_03930.
Step 4: 5-Amino-6-(5'-phospho-D-ribitylamino)uracil <=> 5-Amino-6-(1-D-ribitylamino)uracil. Reaction R07280. No gene is listed for this step.
Step 5: New starting compound: D-Ribulose 5-phosphate <=> L-3,4-Dihydroxybutan-2-one 4-phosphate. D-Ribulose 5-phosphate <=> L-3,4-Dihydroxybutan-2-one 4-phosphate + Formate (R07281, EC 4.1.99.12). Catalysed by 3,4-dihydroxy 2-butanone 4-phosphate synthase / GTP cyclohydrolase II: CTRC342_03935.
Step 6: 5-Amino-6-(1-D-ribitylamino)uracil + L-3,4-Dihydroxybutan-2-one 4-phosphate <=> 6,7-Dimethyl-8-(D-ribityl)lumazine. 5-Amino-6-(1-D-ribitylamino)uracil + L-3,4-Dihydroxybutan-2-one 4-phosphate <=> 6,7-Dimethyl-8-(D-ribityl)lumazine + 2 H2O + Orthophosphate (R04457, EC 2.5.1.78). Catalysed by 6,7-dimethyl-8-ribityllumazine synthase: ribH (CTRC342_03940).
Step 7: 6,7-Dimethyl-8-(D-ribityl)lumazine <=> Riboflavin. 2 6,7-Dimethyl-8-(D-ribityl)lumazine <=> Riboflavin + 5-Amino-6-(1-D-ribitylamino)uracil (R00066, EC 2.5.1.9). Catalysed by riboflavin synthase: CTRC342_02140.
Step 8: Riboflavin <=> FMN. ATP + Riboflavin <=> ADP + FMN (R00549, EC 2.7.1.26). Catalysed by riboflavin kinase / FMN adenylyltransferase: CTRC342_00485.
Step 9: FMN <=> FAD. ATP + FMN <=> Diphosphate + FAD (R00161, EC 2.7.7.2). Catalysed by riboflavin kinase / FMN adenylyltransferase: CTRC342_00485.

C5 isoprenoid biosynthesis, non-mevalonate pathway (module M00096, partly present):
Step 1: D-Glyceraldehyde 3-phosphate + Pyruvate <=> 1-Deoxy-D-xylulose 5-phosphate. Pyruvate + D-Glyceraldehyde 3-phosphate <=> 1-Deoxy-D-xylulose 5-phosphate + CO2 (R05636, EC 2.2.1.7). Catalysed by 1-deoxy-D-xylulose-5-phosphate synthase: CTRC342_01755.
Step 2: 1-Deoxy-D-xylulose 5-phosphate <=> 2-C-Methyl-D-erythritol 4-phosphate. 2-C-Methyl-D-erythritol 4-phosphate + NADP+ <=> 1-Deoxy-D-xylulose 5-phosphate + NADPH + H+ (R05688, EC 1.1.1.267). Catalysed by 1-deoxy-D-xylulose-5-phosphate reductoisomerase: CTRC342_00375.
Step 3: 2-C-Methyl-D-erythritol 4-phosphate <=> 4-(Cytidine 5'-diphospho)-2-C-methyl-D-erythritol. 2-C-Methyl-D-erythritol 4-phosphate + CTP <=> 4-(Cytidine 5'-diphospho)-2-C-methyl-D-erythritol + Diphosphate (R05633, EC 2.7.7.60). Catalysed by 2-C-methyl-D-erythritol 4-phosphate cytidylyltransferase: ispD (CTRC342_02465).
Step 4: 4-(Cytidine 5'-diphospho)-2-C-methyl-D-erythritol <=> 2-Phospho-4-(cytidine 5'-diphospho)-2-C-methyl-D-erythritol. 4-(Cytidine 5'-diphospho)-2-C-methyl-D-erythritol + ATP <=> 2-Phospho-4-(cytidine 5'-diphospho)-2-C-methyl-D-erythritol + ADP (R05634, EC 2.7.1.148). Catalysed by 4-diphosphocytidyl-2-C-methyl-D-erythritol kinase: CTRC342_04485.
Step 5: 2-Phospho-4-(cytidine 5'-diphospho)-2-C-methyl-D-erythritol <=> 2-C-Methyl-D-erythritol 2,4-cyclodiphosphate. 2-Phospho-4-(cytidine 5'-diphospho)-2-C-methyl-D-erythritol <=> 2-C-Methyl-D-erythritol 2,4-cyclodiphosphate + CMP (R05637, EC 4.6.1.12). Catalysed by 2-C-methyl-D-erythritol 2,4-cyclodiphosphate synthase: ispF (CTRC342_02300).
Step 6: 2-C-Methyl-D-erythritol 2,4-cyclodiphosphate <=> 1-Hydroxy-2-methyl-2-butenyl 4-diphosphate. 2-C-Methyl-D-erythritol 2,4-cyclodiphosphate + 2 Reduced ferredoxin <=> 1-Hydroxy-2-methyl-2-butenyl 4-diphosphate + H2O + 2 Oxidized ferredoxin (R08689, EC 1.17.7.1). Catalysed by (E)-4-hydroxy-3-methylbut-2-enyl-diphosphate synthase: CTRC342_00300. Alternatively: 1-Hydroxy-2-methyl-2-butenyl 4-diphosphate + H2O + Oxidized flavodoxin <=> 2-C-Methyl-D-erythritol 2,4-cyclodiphosphate + Reduced flavodoxin (R10859, EC 1.17.7.3). Catalysed by (E)-4-hydroxy-3-methylbut-2-enyl-diphosphate synthase: CTRC342_00300.
Step 7: 1-Hydroxy-2-methyl-2-butenyl 4-diphosphate <=> Isopentenyl diphosphate. 1-Hydroxy-2-methyl-2-butenyl 4-diphosphate + 2 Reduced ferredoxin + 2 H+ <=> Isopentenyl diphosphate + 2 Oxidized ferredoxin + H2O (R05884, EC 1.17.7.4). Catalysed by 4-hydroxy-3-methylbut-2-en-1-yl diphosphate reductase: ispH (CTRC342_04795).
Step 8: Isopentenyl diphosphate <=> Dimethylallyl diphosphate. Reaction R01123. No gene is listed for this step.

Lysine biosynthesis, DAP aminotransferase pathway, aspartate => lysine (module M00527, partly present):
Step 1: L-Aspartate <=> 4-Phospho-L-aspartate. ATP + L-Aspartate <=> ADP + 4-Phospho-L-aspartate (R00480, EC 2.7.2.4). Catalysed by aspartate kinase: CTRC342_01925.
Step 2: 4-Phospho-L-aspartate <=> L-Aspartate 4-semialdehyde. L-Aspartate 4-semialdehyde + Orthophosphate + NADP+ <=> 4-Phospho-L-aspartate + NADPH + H+ (R02291, EC 1.2.1.11). Catalysed by aspartate-semialdehyde dehydrogenase: CTRC342_01930.
Step 3: L-Aspartate 4-semialdehyde <=> (2S,4S)-4-Hydroxy-2,3,4,5-tetrahydrodipicolinate. L-Aspartate 4-semialdehyde + Pyruvate <=> (2S,4S)-4-Hydroxy-2,3,4,5-tetrahydrodipicolinate + H2O (R10147, EC 4.3.3.7). Catalysed by 4-hydroxy-tetrahydrodipicolinate synthase: CTRC342_01920.
Step 4: (2S,4S)-4-Hydroxy-2,3,4,5-tetrahydrodipicolinate <=> 2,3,4,5-Tetrahydrodipicolinate. 2,3,4,5-Tetrahydrodipicolinate + NAD+ + H2O <=> (2S,4S)-4-Hydroxy-2,3,4,5-tetrahydrodipicolinate + NADH + H+ (R04198, EC 1.17.1.8). Catalysed by 4-hydroxy-tetrahydrodipicolinate reductase: CTRC342_01935. Alternatively: 2,3,4,5-Tetrahydrodipicolinate + NADP+ + H2O <=> (2S,4S)-4-Hydroxy-2,3,4,5-tetrahydrodipicolinate + NADPH + H+ (R04199, EC 1.17.1.8). Catalysed by 4-hydroxy-tetrahydrodipicolinate reductase: CTRC342_01935.
Step 5: 2,3,4,5-Tetrahydrodipicolinate <=> LL-2,6-Diaminoheptanedioate. LL-2,6-Diaminoheptanedioate + 2-Oxoglutarate <=> 2,3,4,5-Tetrahydrodipicolinate + L-Glutamate + H2O (R07613, EC 2.6.1.83). Catalysed by LL-diaminopimelate aminotransferase: CTRC342_02065.
Step 6: LL-2,6-Diaminoheptanedioate <=> meso-2,6-Diaminoheptanedioate (R02735, EC 5.1.1.7). Catalysed by diaminopimelate epimerase: dapF (CTRC342_02275).
Step 7: meso-2,6-Diaminoheptanedioate <=> L-Lysine. Reaction R00451. No gene is listed for this step.

Trehalose biosynthesis, D-glucose-1P => trehalose (module M00565, partly present):
Step 1: D-Glucose 1-phosphate <=> ADP-glucose. ATP + D-Glucose 1-phosphate <=> Diphosphate + ADP-glucose (R00948, EC 2.7.7.27). Catalysed by glucose-1-phosphate adenylyltransferase: CTRC342_02620.
Step 2: ADP-glucose <=> Amylose. ADP-glucose + Amylose <=> ADP + Amylose (R02421, EC 2.4.1.21). Catalysed by starch synthase: glgA (CTRC342_04455).
Step 3: Amylose <=> Starch (R02110, EC 2.4.1.18). Catalysed by 1,4-alpha-glucan branching enzyme: CTRC342_04835.
Step 4: Starch <=> Maltodextrin. Starch + n H2O <=> (n+1) Maltodextrin (R11261, EC 3.2.1.68). Catalysed by isoamylase: CTRC342_00225.
Step 5: Maltodextrin <=> 1-alpha-D-[(1->4)-alpha-D-Glucosyl](n-1)-alpha-D-glucopyranoside. Reaction R01824. No gene is listed for this step.
Step 6: 1-alpha-D-[(1->4)-alpha-D-Glucosyl](n-1)-alpha-D-glucopyranoside <=> alpha,alpha-Trehalose. Reaction R11256. No gene is listed for this step.

C10-C20 isoprenoid biosynthesis, bacteria (module M00364, partly present):
Step 1: Dimethylallyl diphosphate + Isopentenyl diphosphate <=> Geranyl diphosphate. Dimethylallyl diphosphate + Isopentenyl diphosphate <=> Diphosphate + Geranyl diphosphate (R01658, EC 2.5.1.1). Catalysed by geranylgeranyl diphosphate synthase, type II: CTRC342_03360.
Step 2: Geranyl diphosphate + Isopentenyl diphosphate <=> trans,trans-Farnesyl diphosphate. Geranyl diphosphate + Isopentenyl diphosphate <=> Diphosphate + trans,trans-Farnesyl diphosphate (R02003, EC 2.5.1.10). Catalysed by geranylgeranyl diphosphate synthase, type II: CTRC342_03360.
Step 3: trans,trans-Farnesyl diphosphate + Isopentenyl diphosphate <=> Geranylgeranyl diphosphate. trans,trans-Farnesyl diphosphate + Isopentenyl diphosphate <=> Diphosphate + Geranylgeranyl diphosphate (R02061, EC 2.5.1.29). Catalysed by geranylgeranyl diphosphate synthase, type II: CTRC342_03360.

Further reactions:
- trans-Anhydromevalonate 5-phosphate <=> Isopentenyl phosphate. trans-Anhydromevalonate 5-phosphate <=> Isopentenyl phosphate + CO2 (R12895, EC 4.1.1.126). Catalysed by flavin prenyltransferase: CTRC342_01165.
- Glycine <=> L-Serine. 5,10-Methylenetetrahydrofolate + Glycine + H2O <=> Tetrahydrofolate + L-Serine (R00945, EC 2.1.2.1). Catalysed by glycine hydroxymethyltransferase: CTRC342_02285.
- Glycine <=> Ammonia. Glycine + Tetrahydrofolate + NAD+ <=> 5,10-Methylenetetrahydrofolate + Ammonia + CO2 + NADH + H+ (R01221, EC 1.4.1.27). Catalysed by dihydrolipoyl dehydrogenase: CTRC342_02975; glycine cleavage system H protein: CTRC342_01490.
- Demethylmenaquinol <=> Menaquinol. Demethylmenaquinol + S-Adenosyl-L-methionine <=> Menaquinol + S-Adenosyl-L-homocysteine (R09736, EC 2.1.1.163). Catalysed by demethylmenaquinone methyltransferase / 2-methoxy-6-polyprenyl-1,4-benzoquinol methylase: ubiE (CTRC342_02265).
- 4-Hydroxybenzoate + all-trans-Polyprenyl diphosphate <=> 4-Hydroxy-3-polyprenylbenzoate. all-trans-Polyprenyl diphosphate + 4-Hydroxybenzoate <=> 4-Hydroxy-3-polyprenylbenzoate + Diphosphate (R05000, EC 2.5.1.39). Catalysed by 4-hydroxybenzoate polyprenyltransferase: ubiA (CTRC342_01160).
- 4-Hydroxy-3-polyprenylbenzoate <=> 2-Polyprenylphenol. 2-Polyprenylphenol + CO2 <=> 4-Hydroxy-3-polyprenylbenzoate (R04985, EC 4.1.1.98). Catalysed by flavin prenyltransferase: CTRC342_01165.
- 2-Methoxy-6-all-trans-polyprenyl-1,4-benzoquinol <=> 5-Methoxy-2-methyl-3-(all-trans-polyprenyl)benzene-1,4-diol. S-Adenosyl-L-methionine + 2-Methoxy-6-all-trans-polyprenyl-1,4-benzoquinol <=> S-Adenosyl-L-homocysteine + 5-Methoxy-2-methyl-3-(all-trans-polyprenyl)benzene-1,4-diol (R09737, EC 2.1.1.201). Catalysed by demethylmenaquinone methyltransferase / 2-methoxy-6-polyprenyl-1,4-benzoquinol methylase: ubiE.
- D-Mannose 6-phosphate <=> D-Mannose 1-phosphate (R01818, EC 5.4.2.8). Catalysed by phosphomannomutase: CTRC342_01560.
- Anthraniloyl-CoA <=> 2-Methylquinolin-4-ol. Anthraniloyl-CoA + 2 Malonyl-CoA <=> 2-Methylquinolin-4-ol + 3 CO2 + 3 CoA (R12049, EC 2.3.1.-). Catalysed by acyl carrier protein: acpP (CTRC342_01250).
- Indoleglycerol phosphate <=> Indole. Indoleglycerol phosphate <=> Indole + D-Glyceraldehyde 3-phosphate (R02340, EC 4.2.1.20). Catalysed by tryptophan synthase alpha chain: CTRC342_00920; tryptophan synthase beta chain: CTRC342_00915.
- (S)-Malate <=> Oxaloacetate. (S)-Malate + NAD+ <=> Oxaloacetate + NADH + H+ (R00342, EC 1.1.1.37). Catalysed by malate dehydrogenase: CTRC342_01995.
- Indoleglycerol phosphate <=> L-Tryptophan. L-Serine + Indoleglycerol phosphate <=> L-Tryptophan + D-Glyceraldehyde 3-phosphate + H2O (R02722, EC 4.2.1.20). Catalysed by tryptophan synthase alpha chain: CTRC342_00920; tryptophan synthase beta chain: CTRC342_00915.
- Phenylpyruvate <=> L-Phenylalanine. L-Phenylalanine + 2-Oxoglutarate <=> Phenylpyruvate + L-Glutamate (R00694, EC 2.6.1.1). Catalysed by aspartate aminotransferase: CTRC342_03410.
- trans,trans-Farnesyl diphosphate <=> di-trans,poly-cis-Undecaprenyl diphosphate. trans,trans-Farnesyl diphosphate + 8 Isopentenyl diphosphate <=> di-trans,poly-cis-Undecaprenyl diphosphate + 8 Diphosphate (R06447, EC 2.5.1.31). Catalysed by undecaprenyl diphosphate synthase: CTRC342_02400.
- Acyl-carrier protein + Malonyl-CoA <=> Malonyl-[acyl-carrier protein]. Malonyl-CoA + Acyl-carrier protein <=> CoA + Malonyl-[acyl-carrier protein] (R01626, EC 2.3.1.39). Catalysed by [acyl-carrier-protein] S-malonyltransferase: CTRC342_01260.
- Acetyl-CoA <=> Malonyl-CoA. ATP + Acetyl-CoA + HCO3- <=> ADP + Orthophosphate + Malonyl-CoA (R00742, EC 6.4.1.2). Catalysed by acetyl-CoA carboxylase, biotin carboxylase subunit: CTRC342_00660; acetyl-CoA carboxylase carboxyl transferase subunit alpha: CTRC342_01405; acetyl-CoA carboxylase carboxyl transferase subunit beta: CTRC342_01550; acetyl-CoA carboxylase biotin carboxyl carrier protein: CTRC342_00655.
- Malonyl-CoA <=> Dodecanoyl-[acyl-carrier protein]. Malonyl-CoA + Acetyl-CoA <=> Dodecanoyl-[acyl-carrier protein] (R11671). Catalysed by 3-oxoacyl-[acyl-carrier protein] reductase: fabG (CTRC342_01255); enoyl-[acyl-carrier protein] reductase I: CTRC342_00545; [acyl-carrier-protein] S-malonyltransferase: CTRC342_01260.
- L-Aspartate <=> Oxaloacetate. L-Aspartate + 2-Oxoglutarate <=> Oxaloacetate + L-Glutamate (R00355, EC 2.6.1.1). Catalysed by aspartate aminotransferase: CTRC342_03410.
- Pyruvate <=> Phosphoenolpyruvate. ATP + Pyruvate <=> ADP + Phosphoenolpyruvate (R00200, EC 2.7.1.40). Catalysed by pyruvate kinase: CTRC342_01760.
- Pyruvate <=> Acetyl-CoA. Pyruvate + CoA + NAD+ <=> Acetyl-CoA + CO2 + NADH + H+ (R00209, EC 1.2.1.104). Catalysed by pyruvate dehydrogenase E1 component subunit alpha: CTRC342_01300; pyruvate dehydrogenase E1 component subunit beta: CTRC342_01305; dihydrolipoyl dehydrogenase: CTRC342_02975; pyruvate dehydrogenase E2 component (dihydrolipoyllysine-residue acetyltransferase): CTRC342_01310.
- Oxaloacetate <=> Phosphoenolpyruvate. GTP + Oxaloacetate <=> GDP + Phosphoenolpyruvate + CO2 (R00431, EC 4.1.1.32). Catalysed by phosphoenolpyruvate carboxykinase (GTP): CTRC342_03820.
- Oxaloacetate <=> Phosphoenolpyruvate. ITP + Oxaloacetate <=> IDP + Phosphoenolpyruvate + CO2 (R00726, EC 4.1.1.32). Catalysed by phosphoenolpyruvate carboxykinase (GTP): CTRC342_03820.
- 4-Coumarate <=> 4-Hydroxystyrene. 4-Coumarate <=> 4-Hydroxystyrene + CO2 (R02952, EC 4.1.1.102). Catalysed by flavin prenyltransferase: CTRC342_01165.
- L-Tyrosine <=> 3-(4-Hydroxyphenyl)pyruvate. L-Tyrosine + 2-Oxoglutarate <=> 3-(4-Hydroxyphenyl)pyruvate + L-Glutamate (R00734, EC 2.6.1.1). Catalysed by aspartate aminotransferase: CTRC342_03410.
- Dimethylallyl diphosphate <=> tRNA containing 6-isopentenyladenosine. Dimethylallyl diphosphate + tRNA adenine <=> Diphosphate + tRNA containing 6-isopentenyladenosine (R01122, EC 2.5.1.75). Catalysed by tRNA dimethylallyltransferase: miaA (CTRC342_04285).
- Dimethylallyl diphosphate <=> 1-Hydroxy-2-methyl-2-butenyl 4-diphosphate. Dimethylallyl diphosphate + 2 Oxidized ferredoxin + H2O <=> 1-Hydroxy-2-methyl-2-butenyl 4-diphosphate + 2 Reduced ferredoxin + 2 H+ (R08210, EC 1.17.7.4). Catalysed by 4-hydroxy-3-methylbut-2-en-1-yl diphosphate reductase: ispH.
- 3-[(1-Carboxyvinyl)oxy]benzoate <=> 6-Amino-6-deoxyfutalosine. S-Adenosyl-L-methionine + 3-[(1-Carboxyvinyl)oxy]benzoate + H2O <=> 6-Amino-6-deoxyfutalosine + L-Methionine + HCO3- (R10667, EC 2.5.1.120). Catalysed by aminodeoxyfutalosine synthase: CTRC342_02255.
- Dehypoxanthine futalosine <=> Cyclic dehypoxanthine futalosine. Dehypoxanthine futalosine + S-Adenosyl-L-methionine <=> Cyclic dehypoxanthine futalosine + 5'-Deoxyadenosine + L-Methionine (R08588, EC 1.21.98.1). Catalysed by cyclic dehypoxanthinyl futalosine synthase: CTRC342_04290.
- L-Valine <=> 3-Methyl-2-oxobutanoic acid. L-Valine + H2O + NAD+ <=> 3-Methyl-2-oxobutanoic acid + Ammonia + NADH + H+ (R01434, EC 1.4.1.9). Catalysed by leucine dehydrogenase: CTRC342_04320.
- L-Isoleucine <=> (S)-3-Methyl-2-oxopentanoic acid. L-Isoleucine + NAD+ + H2O <=> (S)-3-Methyl-2-oxopentanoic acid + Ammonia + NADH + H+ (R02196, EC 1.4.1.9). Catalysed by leucine dehydrogenase: CTRC342_04320.
- 2-Oxoglutarate <=> Succinyl-CoA. 2-Oxoglutarate + CoA + NAD+ <=> Succinyl-CoA + CO2 + NADH + H+ (R08549, EC 1.2.1.105). Catalysed by 2-oxoglutarate dehydrogenase E1 component: sucA (CTRC342_00285); dihydrolipoyl dehydrogenase: CTRC342_02975; 2-oxoglutarate dehydrogenase E2 component (dihydrolipoamide succinyltransferase): CTRC342_00290, CTRC342_02115.
- Uroporphyrinogen I <=> Coproporphyrinogen I. Uroporphyrinogen I <=> Coproporphyrinogen I + 4 CO2 (R04972, EC 4.1.1.37). Catalysed by uroporphyrinogen decarboxylase: hemE.
- Coproporphyrinogen III <=> Coproporphyrin III. Coproporphyrinogen III + 3 Oxygen <=> Coproporphyrin III + 3 Hydrogen peroxide (R04178, EC 1.3.3.15). Catalysed by protoporphyrinogen/coproporphyrinogen III oxidase: CTRC342_04015, CTRC342_04170.
- 3-Phospho-D-glycerate <=> 3-Phospho-D-glyceroyl phosphate. ATP + 3-Phospho-D-glycerate <=> ADP + 3-Phospho-D-glyceroyl phosphate (R01512, EC 2.7.2.3). Catalysed by phosphoglycerate kinase: pgk (CTRC342_03730).
- 2-Phospho-D-glycerate <=> Phosphoenolpyruvate. 2-Phospho-D-glycerate <=> Phosphoenolpyruvate + H2O (R00658, EC 4.2.1.11). Catalysed by enolase 1/2/3: eno (CTRC342_03135).
- 2-Phospho-D-glycerate <=> 3-Phospho-D-glycerate (R01518, EC 5.4.2.11). Catalysed by 2,3-bisphosphoglycerate-dependent phosphoglycerate mutase: CTRC342_03885.
- CDP-diacylglycerol <=> Phosphatidylserine. CDP-diacylglycerol + L-Serine <=> CMP + Phosphatidylserine (R01800, EC 2.7.8.8). Catalysed by CDP-diacylglycerol---serine O-phosphatidyltransferase: CTRC342_04615.
- Phosphatidylserine <=> Phosphatidylethanolamine. Phosphatidylserine <=> Phosphatidylethanolamine + CO2 (R02055, EC 4.1.1.65). Catalysed by phosphatidylserine decarboxylase: CTRC342_03760.
- Phosphatidate <=> CDP-diacylglycerol. CTP + Phosphatidate <=> Diphosphate + CDP-diacylglycerol (R01799, EC 2.7.7.41). Catalysed by phosphatidate cytidylyltransferase: CTRC342_02410.
- Phosphatidate <=> 1-Acyl-sn-glycerol 3-phosphate. Phosphatidate + CoA <=> 1-Acyl-sn-glycerol 3-phosphate + Acyl-CoA (R02241, EC 2.3.1.51). Catalysed by 1-acyl-sn-glycerol-3-phosphate acyltransferase: CTRC342_02420, CTRC342_04330.
- ADP <=> ATP. ATP + NDP <=> ADP + Nucleoside triphosphate (R00331, EC 2.7.4.6). Catalysed by nucleoside-diphosphate kinase: ndk (CTRC342_02685).
- sn-Glycerol 3-phosphate <=> Glycerone phosphate. sn-Glycerol 3-phosphate + NAD+ <=> Glycerone phosphate + NADH + H+ (R00842, EC 1.1.1.94). Catalysed by glycerol-3-phosphate dehydrogenase (NAD(P)+): gpsA (CTRC342_03840).
- sn-Glycerol 3-phosphate <=> Glycerone phosphate. sn-Glycerol 3-phosphate + NADP+ <=> Glycerone phosphate + NADPH + H+ (R00844, EC 1.1.1.94). Catalysed by glycerol-3-phosphate dehydrogenase (NAD(P)+): gpsA.
- D-Ribulose 5-phosphate <=> D-Xylulose 5-phosphate (R01529, EC 5.1.3.1). Catalysed by ribulose-phosphate 3-epimerase: CTRC342_00645.
- 2-Polyprenyl-6-methoxy-1,4-benzoquinone <=> 2-Polyprenyl-3-methyl-6-methoxy-1,4-benzoquinone. 2-Polyprenyl-6-methoxy-1,4-benzoquinone + S-Adenosyl-L-methionine <=> 2-Polyprenyl-3-methyl-6-methoxy-1,4-benzoquinone + S-Adenosyl-L-homocysteine (R08774). Catalysed by demethylmenaquinone methyltransferase / 2-methoxy-6-polyprenyl-1,4-benzoquinol methylase: ubiE.
- D-Fructose 6-phosphate <=> D-Fructose 1,6-bisphosphate. ATP + D-Fructose 6-phosphate <=> ADP + D-Fructose 1,6-bisphosphate (R00756, EC 2.7.1.11). Catalysed by 6-phosphofructokinase 1: CTRC342_01090.
- D-Fructose 1,6-bisphosphate <=> Glycerone phosphate + D-Glyceraldehyde 3-phosphate (R01068, EC 4.1.2.13). Catalysed by fructose-bisphosphate aldolase, class I: CTRC342_01140.
- D-Glyceraldehyde 3-phosphate <=> Glycerone phosphate (R01015, EC 5.3.1.1). Catalysed by triosephosphate isomerase (TIM): tpiA (CTRC342_01735).
- D-Glyceraldehyde 3-phosphate <=> 3-Phospho-D-glyceroyl phosphate. D-Glyceraldehyde 3-phosphate + Orthophosphate + NAD+ <=> 3-Phospho-D-glyceroyl phosphate + NADH + H+ (R01061, EC 1.2.1.12). Catalysed by glyceraldehyde 3-phosphate dehydrogenase (phosphorylating): CTRC342_02710.
- D-Glyceraldehyde 3-phosphate + D-Fructose 6-phosphate <=> D-Erythrose 4-phosphate + D-Xylulose 5-phosphate. D-Fructose 6-phosphate + D-Glyceraldehyde 3-phosphate <=> D-Erythrose 4-phosphate + D-Xylulose 5-phosphate (R01067, EC 2.2.1.1). Catalysed by transketolase: CTRC342_04200.
- D-Glyceraldehyde 3-phosphate + Sedoheptulose 7-phosphate <=> D-Xylulose 5-phosphate + D-Ribose 5-phosphate. Sedoheptulose 7-phosphate + D-Glyceraldehyde 3-phosphate <=> D-Ribose 5-phosphate + D-Xylulose 5-phosphate (R01641, EC 2.2.1.1). Catalysed by transketolase: CTRC342_04200.
- D-Ribose 5-phosphate <=> D-Ribulose 5-phosphate (R01056, EC 5.3.1.6). Catalysed by ribose 5-phosphate isomerase A: CTRC342_01130.
- D-Glyceraldehyde 3-phosphate + Sedoheptulose 7-phosphate <=> D-Erythrose 4-phosphate + D-Fructose 6-phosphate. Sedoheptulose 7-phosphate + D-Glyceraldehyde 3-phosphate <=> D-Erythrose 4-phosphate + D-Fructose 6-phosphate (R08575, EC 2.2.1.2). Catalysed by transaldolase: CTRC342_01645.
- D-Fructose 6-phosphate <=> D-Fructose 1,6-bisphosphate. Diphosphate + D-Fructose 6-phosphate <=> Orthophosphate + D-Fructose 1,6-bisphosphate (R00764, EC 2.7.1.90). Catalysed by diphosphate-dependent phosphofructokinase: CTRC342_01100.
- 2-Oxoadipate <=> Glutaryl-CoA. 2-Oxoadipate + CoA + NAD+ <=> Glutaryl-CoA + CO2 + NADH + H+ (R01933, EC 1.2.1.-). Catalysed by dihydrolipoyl dehydrogenase: CTRC342_02975; 2-oxoglutarate dehydrogenase E2 component (dihydrolipoamide succinyltransferase): CTRC342_00290, CTRC342_02115.
- Indole <=> L-Tryptophan. L-Serine + Indole <=> L-Tryptophan + H2O (R00674, EC 4.2.1.20). Catalysed by tryptophan synthase alpha chain: CTRC342_00920; tryptophan synthase beta chain: CTRC342_00915.
- L-Arginine <=> Agmatine. L-Arginine <=> Agmatine + CO2 (R00566, EC 4.1.1.19). Catalysed by arginine decarboxylase: CTRC342_01980.
- (S)-Malate <=> Fumarate. (S)-Malate <=> Fumarate + H2O (R01082, EC 4.2.1.2). Catalysed by fumarate hydratase, class II: fumC (CTRC342_04775).
- alpha-D-Glucose 6-phosphate <=> beta-D-Glucose 6-phosphate (R02739, EC 5.3.1.9). Catalysed by glucose-6-phosphate isomerase: pgi (CTRC342_02005).
- beta-D-Glucose 6-phosphate <=> D-Glucono-1,5-lactone 6-phosphate. beta-D-Glucose 6-phosphate + NADP+ <=> D-Glucono-1,5-lactone 6-phosphate + NADPH + H+ (R02736, EC 1.1.1.363, 1.1.1.49). Catalysed by glucose-6-phosphate 1-dehydrogenase: CTRC342_00990.
- D-Glucono-1,5-lactone 6-phosphate <=> 6-Phospho-D-gluconate. D-Glucono-1,5-lactone 6-phosphate + H2O <=> 6-Phospho-D-gluconate (R02035, EC 3.1.1.31). Catalysed by 6-phosphogluconolactonase: CTRC342_00995.
- 6-Phospho-D-gluconate <=> D-Ribulose 5-phosphate. 6-Phospho-D-gluconate + NADP+ <=> D-Ribulose 5-phosphate + CO2 + NADPH + H+ (R01528, EC 1.1.1.44). Catalysed by 6-phosphogluconate dehydrogenase: CTRC342_00330.
- 6-Phospho-D-gluconate <=> D-Ribulose 5-phosphate. 6-Phospho-D-gluconate + NAD+ <=> D-Ribulose 5-phosphate + CO2 + NADH + H+ (R10221, EC 1.1.1.343). Catalysed by 6-phosphogluconate dehydrogenase: CTRC342_00330.
- beta-D-Glucose 6-phosphate <=> D-Glucono-1,5-lactone 6-phosphate. beta-D-Glucose 6-phosphate + NAD+ <=> D-Glucono-1,5-lactone 6-phosphate + NADH + H+ (R10907, EC 1.1.1.363). Catalysed by glucose-6-phosphate 1-dehydrogenase: CTRC342_00990.
- alpha-D-Glucose 6-phosphate <=> beta-D-Fructose 6-phosphate (R02740, EC 5.3.1.9). Catalysed by glucose-6-phosphate isomerase: pgi.
- alpha-D-Glucose 6-phosphate <=> D-Fructose 6-phosphate (R13199, EC 5.3.1.9). Catalysed by glucose-6-phosphate isomerase: pgi.
- D-Glucose 6-phosphate <=> D-Fructose 6-phosphate (R00771, EC 5.3.1.9). Catalysed by glucose-6-phosphate isomerase: pgi.
- Starch <=> D-Glucose 1-phosphate. Starch + Orthophosphate <=> Amylose + D-Glucose 1-phosphate (R02111, EC 2.4.1.1). Catalysed by glycogen phosphorylase: CTRC342_01315.
- Succinate <=> Succinyl-CoA. ATP + Succinate + CoA <=> ADP + Orthophosphate + Succinyl-CoA (R00405, EC 6.2.1.5). Catalysed by succinyl-CoA synthetase alpha subunit: CTRC342_04595; succinyl-CoA synthetase beta subunit: sucC (CTRC342_04590).
- Succinate <=> Fumarate. Quinone + Succinate <=> Hydroquinone + Fumarate (R02164, EC 1.3.5.1). Catalysed by succinate dehydrogenase iron-sulfur subunit: sdhB (CTRC342_03155); succinate dehydrogenase cytochrome b subunit: CTRC342_03170.
- Fe-coproporphyrin III <=> Coproporphyrin III. Fe-coproporphyrin III + 2 H+ <=> Coproporphyrin III + Fe2+ (R11329, EC 4.99.1.9). Catalysed by protoporphyrin/coproporphyrin ferrochelatase: hemH.
- Aminofructose 6-phosphate <=> Iminoerythrose 4-phosphate. Aminofructose 6-phosphate + D-Ribose 5-phosphate <=> Iminoerythrose 4-phosphate + Sedoheptulose 7-phosphate (R06590, EC 2.2.1.1). Catalysed by transketolase: CTRC342_04200.
- AMP <=> ADP. ATP + AMP <=> 2 ADP (R00127, EC 2.7.4.3). Catalysed by adenylate kinase: adk (CTRC342_00685).
- Xanthosine 5'-phosphate <=> Xanthosine. Xanthosine 5'-phosphate + H2O <=> Xanthosine + Orthophosphate (R02719, EC 3.1.3.5). Catalysed by 5'/3'-nucleotidase: surE (CTRC342_01155).
- L-Leucine <=> 4-Methyl-2-oxopentanoate. L-Leucine + H2O + NAD+ <=> 4-Methyl-2-oxopentanoate + Ammonia + NADH + H+ (R01088, EC 1.4.1.9). Catalysed by leucine dehydrogenase: CTRC342_04320.
- Apo-[acyl-carrier protein] <=> Acyl-carrier protein. CoA + Apo-[acyl-carrier protein] <=> Adenosine 3',5'-bisphosphate + Acyl-carrier protein (R01625, EC 2.7.8.7). Catalysed by holo-[acyl-carrier protein] synthase: acpS (CTRC342_00520).
- 2-Octaprenyl-6-methoxy-1,4-benzoquinone <=> 2-Octaprenyl-3-methyl-6-methoxy-1,4-benzoquinone. 2-Octaprenyl-6-methoxy-1,4-benzoquinone + S-Adenosyl-L-methionine <=> 2-Octaprenyl-3-methyl-6-methoxy-1,4-benzoquinone + S-Adenosyl-L-homocysteine (R04990). Catalysed by demethylmenaquinone methyltransferase / 2-methoxy-6-polyprenyl-1,4-benzoquinol methylase: ubiE.
- (S)-3-Methyl-2-oxopentanoic acid + Enzyme N6-(lipoyl)lysine <=> [Dihydrolipoyllysine-residue (2-methylpropanoyl)transferase] S-(2-methylbutanoyl)dihydrolipoyllysine + CO2 (R04225, EC 1.2.4.4). Catalysed by 2-oxoisovalerate dehydrogenase E1 component: CTRC342_01805.
- Enzyme N6-(dihydrolipoyl)lysine + NAD+ <=> Enzyme N6-(lipoyl)lysine + NADH + H+ (R07618, EC 1.8.1.4). Catalysed by dihydrolipoyl dehydrogenase: CTRC342_02975.

Other genes on the map:
- CTRC342_04525: putative glycerol-3-phosphate acyltransferase PlsX [K03621; EC 2.3.1.274]

Modules complete in this genome:
- Shikimate pathway, phosphoenolpyruvate + erythrose-4P => chorismate (M00022)
- Heme biosynthesis, plants and bacteria, glutamate => heme (M00121)

Related pathways:
- Glycolysis / Gluconeogenesis; Citrate cycle (TCA cycle); Pentose phosphate pathway; Mycolic acid biosynthesis; Ubiquinone and other terpenoid-quinone biosynthesis; Purine metabolism; Alanine, aspartate and glutamate metabolism; Glycine, serine and threonine metabolism; Monobactam biosynthesis; Cysteine and methionine metabolism; Valine, leucine and isoleucine degradation; Valine, leucine and isoleucine biosynthesis; Lysine biosynthesis; Phenylalanine, tyrosine and tryptophan biosynthesis; Starch and sucrose metabolism; Glycerophospholipid metabolism; Glyoxylate and dicarboxylate metabolism; Riboflavin metabolism; Pantothenate and CoA biosynthesis; Porphyrin metabolism; Terpenoid backbone biosynthesis
